Path2Models BMID000000141707: Biosynthesis of unsaturated fatty acids
Organism: Psychrobacter arcticus (strain DSM 17307 / 273-4)
22 reactions and 16 genes.
The model assigns no subsystems; reactions are grouped by the KEGG pathway of their KEGG reaction, so a group may be only a fragment of its pathway. Arrows are two-way because the pipeline did not curate directions.

- H(+) + NADH(2-) + (2E)-Octadecenoyl-[acp] ⇌ Octadecanoyl-[acyl-carrier protein] + NAD(+) in the intracellular. R07765 (EC 1.3.1.93), encoded by Psyc_1045.
- Oleoyl-[acyl-carrier protein] + 2 H2O + an oxidized electron acceptor ⇌ Octadecanoyl-[acyl-carrier protein] + AH2 + dioxygen in the intracellular. Acyl-[acyl-carrier-protein],hydrogen-donor:oxygen oxidoreductase (EC 1.14.19.2), encoded by Psyc_1365.
- 2 H(+) + 2 ferrocytochrome b5 + stearoyl-CoA(4-) + dioxygen ⇌ 2 ferricytochrome b5 + 2 H2O + oleoyl-CoA(4-) in the intracellular. steroyl-CoA,hydrogen-donor:oxygen oxidoreductase (EC 1.14.19.1), encoded by Psyc_1365.
- H2O + oleoyl-CoA(4-) ⇌ H(+) + CoA + oleate in the intracellular. Oleoyl-CoA hydrolase (EC 3.1.2.-, 3.1.2.2, 3.1.2.20), encoded by Psyc_1985 or Psyc_2113.
- H2O + (2E)-Octadecenoyl-[acp] ⇌ 3-Hydroxyoctadecanoyl-[acp] in the intracellular. R07764 (EC 4.2.1.134), encoded by Psyc_1527.
- H(+) + 3-Oxostearoyl-[acp] + NADPH ⇌ 3-Hydroxyoctadecanoyl-[acp] + NADP(+) in the intracellular. R07763 (EC 1.1.1.100), encoded by Psyc_0521 or Psyc_1309 or Psyc_1871.
- H(+) + 3-oxooctadecanoyl-CoA(4-) + NADPH ⇌ 3-hydroxyoctadecanoyl-CoA(4-) + NADP(+) in the intracellular. R07759 (EC 1.1.1.-, 1.1.1.211, 1.1.1.330), encoded by Psyc_0521 or Psyc_1309 or Psyc_1871.
- CO(2) + 3-Oxostearoyl-[acp] + holo-[acyl-carrier protein] ⇌ carboxyacetyl-[acyl-carrier protein] + palmitoyl-[acyl-carrier protein] in the intracellular. R07762 (EC 2.3.1.179, 2.3.1.199, 2.3.1.41), encoded by Psyc_1972 or Psyc_1899.
- H2O + (2E,6Z,9Z,12Z,15Z,18Z)-Tetracosahexa-2,6,9,12,15,18-enoyl-CoA ⇌ (6Z,9Z,12Z,15Z,18Z)-3-Hydroxytetracosapenta-6,9,12,15,18-enoyl-CoA in the intracellular. R07951 (EC 4.2.1.-), encoded by Psyc_1399 or Psyc_1934.
- H2O + (13Z,16Z)-Docosadi-13,16-enoyl-CoA ⇌ 2 H(+) + CoA + 13,16-Docosadienoic acid in the intracellular. R08273 (EC 3.1.2.-), encoded by Psyc_0743.
- H2O + stearoyl-CoA(4-) ⇌ H(+) + CoA + stearate in the intracellular. Stearoyl-CoA hydrolase (EC 3.1.2.2, 3.1.2.20), encoded by Psyc_1985 or Psyc_2113.
- H2O + palmitoyl-CoA ⇌ H(+) + palmitate + CoA in the intracellular. Palmitoyl-CoA hydrolase (EC 3.1.2.2, 3.1.2.22), encoded by Psyc_1985 or Psyc_2113 or Psyc_1866 or Psyc_1867 or MetaCyc_GI3A_770_MONOMER.
- H(+) + CoA + nervonate ⇌ (Z)-15-tetracosenoyl-CoA + H2O in the intracellular. R08188 (EC 3.1.2.-), encoded by Psyc_0743.
- H(+) + erucate + CoA ⇌ (13Z)-docos-13-enoyl-CoA + H2O in the intracellular. R08187 (EC 3.1.2.-), encoded by Psyc_0743.
- H(+) + CoA + gondoate ⇌ (11Z)-eicos-11-enoyl-CoA + H2O in the intracellular. R08186 (EC 3.1.2.-), encoded by Psyc_0743.
- H(+) + CoA + lignocerate ⇌ tetracosanoyl-CoA + H2O in the intracellular. R08185 (EC 3.1.2.-), encoded by Psyc_0743.
- H(+) + CoA + behenate ⇌ behenoyl-CoA + H2O in the intracellular. R08184 (EC 3.1.2.-), encoded by Psyc_0743.
- H2O + (7Z,10Z,13Z,16Z)-Docosatetraenoyl-CoA ⇌ 2 H(+) + CoA + adrenic acid in the intracellular. R08191 (EC 3.1.2.-), encoded by Psyc_0743.
- H2O + (11Z,14Z)-icosa-11,14-dienoyl-CoA ⇌ H(+) + eicosadienoate + CoA in the intracellular. R08190 (EC 3.1.2.-), encoded by Psyc_0743.
- H2O + (7Z,10Z,13Z,16Z,19Z)-Docosapentaenoyl-CoA ⇌ 2 H(+) + CoA + all-cis-7,10,13,16,19-docosapentaenoate in the intracellular. R08189 (EC 3.1.2.-), encoded by Psyc_0743.
- H2O + eicosatrienoyl-CoA ⇌ H(+) + CoA + eicosatrienoate in the intracellular. R08192 (EC 3.1.2.-), encoded by Psyc_0743.
- H2O + (2E,6Z,9Z,12Z,15Z,18Z,21Z)-Tetracosahepta-2,6,9,12,15,18,21-enoyl- CoA ⇌ (6Z,9Z,12Z,15Z,18Z,21Z)-3-Hydroxytetracosahexa-6,9,12,15,18,21- enoyl-CoA in the intracellular. R07935 (EC 4.2.1.-, 4.2.1.74), encoded by Psyc_1399 or Psyc_1934.